A KEGG organism pathway
Organism: Burkholderia humptydooensis 2002721687 (Prokaryotes > Bacteria > Betaproteobacteria > Burkholderia) (part 1 of 2)
Derived from the reference map by orthology, which does not show that the pathway is active here.

Reaction sequence 1
Step 1: L-Glutamate => L-Glutamyl-tRNA(Glu). tRNA(Glu) + L-Glutamate + ATP <=> L-Glutamyl-tRNA(Glu) + Diphosphate + AMP (R05578, EC 6.1.1.17). Catalysed by glutamyl-tRNA synthetase: gltX (BW21_1566).
Step 2: L-Glutamyl-tRNA(Glu) => (S)-4-Amino-5-oxopentanoate. L-Glutamyl-tRNA(Glu) + NADPH + H+ <=> (S)-4-Amino-5-oxopentanoate + tRNA(Glu) + NADP+ (R04109, EC 1.2.1.70). Catalysed by glutamyl-tRNA reductase: hemA (BW21_577).
Step 3: (S)-4-Amino-5-oxopentanoate => 5-Aminolevulinate. 5-Aminolevulinate <=> (S)-4-Amino-5-oxopentanoate (R02272, EC 5.4.3.8). Catalysed by glutamate-1-semialdehyde 2,1-aminomutase: hemL (BW21_1095), BW21_4113.
Step 4: 5-Aminolevulinate => Porphobilinogen. 2 5-Aminolevulinate <=> Porphobilinogen + 2 H2O (R00036, EC 4.2.1.24). Catalysed by porphobilinogen synthase: BW21_460.
Step 5: Porphobilinogen => Hydroxymethylbilane. 4 Porphobilinogen + H2O <=> Hydroxymethylbilane + 4 Ammonia (R00084, EC 2.5.1.61). Catalysed by hydroxymethylbilane synthase: hemC (BW21_2955).
Step 6: Hydroxymethylbilane => Uroporphyrinogen III. Hydroxymethylbilane <=> Uroporphyrinogen III + H2O (R03165, EC 4.2.1.75). Catalysed by uroporphyrinogen III methyltransferase / synthase: BW21_2954.
Step 7: Uroporphyrinogen III => Coproporphyrinogen III. Uroporphyrinogen III <=> Coproporphyrinogen III + 4 CO2 (R03197, EC 4.1.1.37). Catalysed by uroporphyrinogen decarboxylase: hemE (BW21_242).
Step 8: Coproporphyrinogen III => Protoporphyrinogen IX. Coproporphyrinogen III + Oxygen <=> Protoporphyrinogen IX + 2 CO2 + 2 H2O (R03220, EC 1.3.3.3). Catalysed by coproporphyrinogen III oxidase: BW21_2814. Alternatively: Coproporphyrinogen III + 2 S-Adenosyl-L-methionine <=> Protoporphyrinogen IX + 2 CO2 + 2 L-Methionine + 2 5'-Deoxyadenosine (R06895, EC 1.3.98.3). Catalysed by oxygen-independent coproporphyrinogen III oxidase: hemN (BW21_1054), hemN (BW21_1417).
Step 9: Protoporphyrinogen IX => Protoporphyrin. Protoporphyrinogen IX + 3 Acceptor <=> Protoporphyrin + 3 Reduced acceptor (R12605, EC 1.3.99.-). Catalysed by protoporphyrinogen IX oxidase: BW21_770.
Step 10: Protoporphyrin => Heme. Protoporphyrin + Fe2+ <=> Heme + 2 H+ (R00310, EC 4.98.1.1). Catalysed by protoporphyrin/coproporphyrin ferrochelatase: hemH (BW21_872).

Reaction sequence 2
Step 1: Cob(II)yrinate a,c diamide => Adenosyl cobyrinate a,c diamide. 2 ATP + 2 Cob(II)yrinate a,c diamide + [Reduced NADPH---hemoprotein reductase] <=> 2 Triphosphate + 2 Adenosyl cobyrinate a,c diamide + [Oxidized NADPH---hemoprotein reductase] (R12184, EC 2.5.1.17). Catalysed by cob(I)alamin adenosyltransferase: BW21_862; cob(I)alamin adenosyltransferase: cobO (BW21_2120).
Step 2: Adenosyl cobyrinate a,c diamide => Adenosyl cobyrinate hexaamide. Adenosyl cobyrinate a,c diamide + 4 L-Glutamine + 4 ATP + 4 H2O <=> Adenosyl cobyrinate hexaamide + 4 L-Glutamate + 4 Orthophosphate + 4 ADP (R05225, EC 6.3.5.10). Catalysed by adenosylcobyric acid synthase: cobQ (BW21_2978).
Step 3: Adenosyl cobyrinate hexaamide => Adenosyl cobinamide. ATP + Adenosyl cobyrinate hexaamide + (R)-1-Aminopropan-2-ol <=> ADP + Orthophosphate + Adenosyl cobinamide (R07302, EC 6.3.1.10). Catalysed by cobalamin biosynthesis protein CobC: BW21_2981; adenosylcobinamide-phosphate synthase: BW21_1285, cobD (BW21_2980).
Step 4: Adenosyl cobinamide => Adenosyl cobinamide phosphate. Adenosyl cobinamide + ATP <=> Adenosyl cobinamide phosphate + ADP (R05221, EC 2.7.1.156). Catalysed by adenosylcobinamide kinase / adenosylcobinamide-phosphate guanylyltransferase: BW21_2979. Alternatively: Adenosyl cobinamide + GTP <=> Adenosyl cobinamide phosphate + GDP (R06558, EC 2.7.1.156). Catalysed by adenosylcobinamide kinase / adenosylcobinamide-phosphate guanylyltransferase: BW21_2979.
  Alternative to steps 3-4: Adenosyl cobyrinate hexaamide => Adenosyl cobinamide phosphate. Adenosyl cobyrinate hexaamide + D-1-Aminopropan-2-ol O-phosphate + ATP <=> Adenosyl cobinamide phosphate + ADP + Orthophosphate (R06529, EC 6.3.1.10). Catalysed by cobalamin biosynthesis protein CobC: BW21_2981; adenosylcobinamide-phosphate synthase: BW21_1285, cobD.
Step 5: Adenosyl cobinamide phosphate => Adenosine-GDP-cobinamide. Adenosyl cobinamide phosphate + GTP <=> Adenosine-GDP-cobinamide + Diphosphate (R05222, EC 2.7.7.62). Catalysed by adenosylcobinamide kinase / adenosylcobinamide-phosphate guanylyltransferase: BW21_2979.
Step 6: New starting compound: Dimethylbenzimidazole => N1-(5-Phospho-alpha-D-ribosyl)-5,6-dimethylbenzimidazole. Nicotinate D-ribonucleotide + Dimethylbenzimidazole <=> Nicotinate + N1-(5-Phospho-alpha-D-ribosyl)-5,6-dimethylbenzimidazole + H+ (R04148, EC 2.4.2.21). Catalysed by nicotinate-nucleotide--dimethylbenzimidazole phosphoribosyltransferase: cobT (BW21_2985).
Step 7: N1-(5-Phospho-alpha-D-ribosyl)-5,6-dimethylbenzimidazole => alpha-Ribazole. N1-(5-Phospho-alpha-D-ribosyl)-5,6-dimethylbenzimidazole + H2O <=> alpha-Ribazole + Orthophosphate (R04594, EC 3.1.3.73). Catalysed by alpha-ribazole phosphatase: cobC (BW21_2983), BW21_4459.
Step 8: Adenosine-GDP-cobinamide + alpha-Ribazole => Cobamide coenzyme. Cobamide coenzyme + GMP <=> Adenosine-GDP-cobinamide + alpha-Ribazole (R05223, EC 2.7.8.26). Catalysed by adenosylcobinamide-GDP ribazoletransferase: BW21_2984.

Reaction sequence 3
Step 1: Chorismate <=> 4-Hydroxybenzoate. 4-Hydroxybenzoate + Pyruvate <=> Chorismate (R01302, EC 4.1.3.40). Catalysed by chorismate lyase: BW21_2873.
Step 2: 4-Hydroxybenzoate + all-trans-Polyprenyl diphosphate => 4-Hydroxy-3-polyprenylbenzoate. all-trans-Polyprenyl diphosphate + 4-Hydroxybenzoate <=> 4-Hydroxy-3-polyprenylbenzoate + Diphosphate (R05000, EC 2.5.1.39). Catalysed by 4-hydroxybenzoate polyprenyltransferase: ubiA (BW21_842).
Step 3: 4-Hydroxy-3-polyprenylbenzoate => 2-Polyprenylphenol. 2-Polyprenylphenol + CO2 <=> 4-Hydroxy-3-polyprenylbenzoate (R04985, EC 4.1.1.98). Catalysed by 4-hydroxy-3-polyprenylbenzoate decarboxylase: BW21_1087; flavin prenyltransferase: BW21_573.
Step 4: 2-Polyprenylphenol => 2-Polyprenyl-6-hydroxyphenol. 2-Polyprenylphenol + NADPH + H+ + Oxygen <=> 2-Polyprenyl-6-hydroxyphenol + NADP+ + H2O (R08768, EC 1.14.13.240). Catalysed by 2-polyprenylphenol 6-hydroxylase: BW21_607.
Step 5: 2-Polyprenyl-6-hydroxyphenol => 2-Polyprenyl-6-methoxyphenol. 2-Polyprenyl-6-hydroxyphenol + S-Adenosyl-L-methionine <=> 2-Polyprenyl-6-methoxyphenol + S-Adenosyl-L-homocysteine (R08769, EC 2.1.1.222). Catalysed by 2-polyprenyl-6-hydroxyphenyl methylase / 3-demethylubiquinone-9 3-methyltransferase: ubiG (BW21_1231).
Step 6: 2-Polyprenyl-6-methoxyphenol => 2-Methoxy-6-all-trans-polyprenyl-1,4-benzoquinol. 2-Polyprenyl-6-methoxyphenol + Oxygen <=> 2-Methoxy-6-all-trans-polyprenyl-1,4-benzoquinol + H2O (R12658, EC 1.14.13.-). Catalysed by 2-octaprenyl-6-methoxyphenol hydroxylase: BW21_808.
Step 7: 2-Methoxy-6-all-trans-polyprenyl-1,4-benzoquinol => 5-Methoxy-2-methyl-3-(all-trans-polyprenyl)benzene-1,4-diol. S-Adenosyl-L-methionine + 2-Methoxy-6-all-trans-polyprenyl-1,4-benzoquinol <=> S-Adenosyl-L-homocysteine + 5-Methoxy-2-methyl-3-(all-trans-polyprenyl)benzene-1,4-diol (R09737, EC 2.1.1.201). Catalysed by demethylmenaquinone methyltransferase / 2-methoxy-6-polyprenyl-1,4-benzoquinol methylase: BW21_3300.
Step 8: 5-Methoxy-2-methyl-3-(all-trans-polyprenyl)benzene-1,4-diol => 3-Demethylubiquinol. 5-Methoxy-2-methyl-3-(all-trans-polyprenyl)benzene-1,4-diol + Reduced acceptor + Oxygen <=> 3-Demethylubiquinol + Acceptor + H2O (R12067, EC 1.14.99.60). Catalysed by 3-demethoxyubiquinol 3-hydroxylase: BW21_639.
Step 9: 3-Demethylubiquinol => Ubiquinol. S-Adenosyl-L-methionine + 3-Demethylubiquinol <=> S-Adenosyl-L-homocysteine + Ubiquinol (R12657, EC 2.1.1.64). Catalysed by 2-polyprenyl-6-hydroxyphenyl methylase / 3-demethylubiquinone-9 3-methyltransferase: ubiG.

Reaction sequence 4 (genes listed for only part of it)
Step 1: GTP => Formamidopyrimidine nucleoside triphosphate. GTP + H2O <=> Formamidopyrimidine nucleoside triphosphate (R00428, EC 3.5.4.16). Catalysed by GTP cyclohydrolase IA: folE (BW21_4241); GTP cyclohydrolase IB: folE2 (BW21_4846).
Step 2: Formamidopyrimidine nucleoside triphosphate => 2,5-Diaminopyrimidine nucleoside triphosphate. Formamidopyrimidine nucleoside triphosphate + H2O <=> 2,5-Diaminopyrimidine nucleoside triphosphate + Formate (R05046, EC 3.5.4.16). Catalysed by GTP cyclohydrolase IA: folE; GTP cyclohydrolase IB: folE2.
Step 3: 2,5-Diaminopyrimidine nucleoside triphosphate <=> 2,5-Diamino-6-(5'-triphosphoryl-3',4'-trihydroxy-2'-oxopentyl)-amino-4-oxopyrimidine (R05048, EC 3.5.4.16). Catalysed by GTP cyclohydrolase IA: folE; GTP cyclohydrolase IB: folE2.
Step 4: 2,5-Diamino-6-(5'-triphosphoryl-3',4'-trihydroxy-2'-oxopentyl)-amino-4-oxopyrimidine => 7,8-Dihydroneopterin 3'-triphosphate. 7,8-Dihydroneopterin 3'-triphosphate + H2O <=> 2,5-Diamino-6-(5'-triphosphoryl-3',4'-trihydroxy-2'-oxopentyl)-amino-4-oxopyrimidine (R04639, EC 3.5.4.16). Catalysed by GTP cyclohydrolase IA: folE; GTP cyclohydrolase IB: folE2.
Step 5: 7,8-Dihydroneopterin 3'-triphosphate => Dihydroneopterin phosphate. 7,8-Dihydroneopterin 3'-triphosphate + H2O <=> Dihydroneopterin phosphate + Diphosphate (R04638, EC 3.6.1.67). Catalysed by dihydroneopterin triphosphate diphosphatase: BW21_3292.
Step 6: Dihydroneopterin phosphate => 7,8-Dihydroneopterin. Reaction R04621. No gene is listed for this step.
  Alternative to steps 5-6: 7,8-Dihydroneopterin 3'-triphosphate => 7,8-Dihydroneopterin. 7,8-Dihydroneopterin 3'-triphosphate + 3 H2O <=> 7,8-Dihydroneopterin + 3 Orthophosphate (R04620, EC 3.1.3.1). Catalysed by alkaline phosphatase: BW21_3521, BW21_3522.
Step 7: 7,8-Dihydroneopterin => 6-(Hydroxymethyl)-7,8-dihydropterin. 7,8-Dihydroneopterin <=> Glycolaldehyde + 6-(Hydroxymethyl)-7,8-dihydropterin (R03504, EC 4.1.2.25). Catalysed by 7,8-dihydroneopterin aldolase/epimerase/oxygenase: BW21_3565, BW21_5865.
Step 8: 6-(Hydroxymethyl)-7,8-dihydropterin => 6-Hydroxymethyl-7,8-dihydropterin diphosphate. ATP + 6-(Hydroxymethyl)-7,8-dihydropterin <=> AMP + 6-Hydroxymethyl-7,8-dihydropterin diphosphate (R03503, EC 2.7.6.3). Catalysed by 2-amino-4-hydroxy-6-hydroxymethyldihydropteridine diphosphokinase: folK (BW21_880).
Step 9: From the product of step 7: 6-(Hydroxymethyl)-7,8-dihydropterin => Dihydropteroate. 6-(Hydroxymethyl)-7,8-dihydropterin + 4-Aminobenzoate <=> Dihydropteroate + H2O (R03066, EC 2.5.1.15). Catalysed by dihydropteroate synthase: folP (BW21_2492).
Step 10: From the product of step 8: 6-Hydroxymethyl-7,8-dihydropterin diphosphate => Dihydropteroate. 6-Hydroxymethyl-7,8-dihydropterin diphosphate + 4-Aminobenzoate <=> Diphosphate + Dihydropteroate (R03067, EC 2.5.1.15). Catalysed by dihydropteroate synthase: folP.
Step 11: Dihydropteroate => Dihydrofolate. ATP + Dihydropteroate + L-Glutamate <=> ADP + Orthophosphate + Dihydrofolate (R02237, EC 6.3.2.12, 6.3.2.17). Catalysed by dihydrofolate synthase / folylpolyglutamate synthase: folC (BW21_3747).
Step 12: Dihydrofolate <=> Tetrahydrofolate. Tetrahydrofolate + NAD+ <=> Dihydrofolate + NADH + H+ (R00936, EC 1.5.1.3). Catalysed by dihydrofolate reductase: BW21_1293. Alternatively: Tetrahydrofolate + NADP+ <=> Dihydrofolate + NADPH + H+ (R00939, EC 1.5.1.3). Catalysed by dihydrofolate reductase: BW21_1293.

Reaction sequence 5
Step 1: L-Aspartate => Iminoaspartate. L-Aspartate + Oxygen <=> Iminoaspartate + Hydrogen peroxide (R00481, EC 1.4.3.16). Catalysed by L-aspartate oxidase: nadB (BW21_3044). Alternatively: L-Aspartate + NAD+ <=> Iminoaspartate + NADH + H+ (R07410, EC 1.4.1.21). Catalysed by aspartate dehydrogenase: BW21_5409. Alternatively: L-Aspartate + NADP+ <=> Iminoaspartate + NADPH + H+ (R07407, EC 1.4.1.21). Catalysed by aspartate dehydrogenase: BW21_5409.
Step 2: Iminoaspartate => Quinolinate. Quinolinate + 2 H2O + Orthophosphate <=> Iminoaspartate + Glycerone phosphate (R04292, EC 2.5.1.72). Catalysed by quinolinate synthase: nadA (BW21_3046).
Step 3: Quinolinate => Nicotinate D-ribonucleotide. Nicotinate D-ribonucleotide + Diphosphate + CO2 <=> Quinolinate + 5-Phospho-alpha-D-ribose 1-diphosphate (R03348, EC 2.4.2.19). Catalysed by nicotinate-nucleotide pyrophosphorylase (carboxylating): nadC (BW21_3045).
Step 4: Nicotinate D-ribonucleotide => Deamino-NAD+. ATP + Nicotinate D-ribonucleotide <=> Diphosphate + Deamino-NAD+ (R03005, EC 2.7.7.18). Catalysed by nicotinate-nucleotide adenylyltransferase: BW21_2815.
Step 5: Deamino-NAD+ => NAD+. ATP + Deamino-NAD+ + Ammonia <=> AMP + Diphosphate + NAD+ (R00189, EC 6.3.1.5). Catalysed by NAD+ synthase: nadE (BW21_5961). Alternatively: ATP + Deamino-NAD+ + L-Glutamine + H2O <=> AMP + Diphosphate + NAD+ + L-Glutamate (R00257, EC 6.3.5.1). Catalysed by NAD+ synthase (glutamine-hydrolysing): nadE (BW21_2944), BW21_4202.

Reaction sequence 6
Step 1: Chorismate <=> 4-Hydroxybenzoate. Reaction R01302 (BW21_2873), as in step 1 of reaction sequence 3.
Step 2: 4-Hydroxybenzoate + all-trans-Polyprenyl diphosphate => 4-Hydroxy-3-polyprenylbenzoate. Reaction R05000 (ubiA), as in step 2 of reaction sequence 3.
Step 3: 4-Hydroxy-3-polyprenylbenzoate => 2-Polyprenylphenol. Reaction R04985 (BW21_1087, BW21_573), as in step 3 of reaction sequence 3.
Step 4: 2-Polyprenylphenol => 2-Polyprenyl-6-hydroxyphenol. 2-Polyprenylphenol + Prephenate + Acceptor <=> 2-Polyprenyl-6-hydroxyphenol + Phenylpyruvate + CO2 + Reduced acceptor (R13439, EC 1.97.1.15). Catalysed by 2-(all-trans-polyprenyl)phenol 6-hydroxylase (prephenate) UbiU: BW21_1421; 2-(all-trans-polyprenyl)phenol 6-hydroxylase (prephenate) UbiV: BW21_1422.
Step 5: 2-Polyprenyl-6-hydroxyphenol => 2-Polyprenyl-6-methoxyphenol. Reaction R08769 (ubiG), as in step 5 of reaction sequence 3.
Step 6: 2-Polyprenyl-6-methoxyphenol => 2-Methoxy-6-all-trans-polyprenyl-1,4-benzoquinol. 2-Polyprenyl-6-methoxyphenol + Prephenate + Acceptor <=> 2-Methoxy-6-all-trans-polyprenyl-1,4-benzoquinol + Phenylpyruvate + CO2 + Reduced acceptor (R13440, EC 1.97.1.15). Catalysed by 2-(all-trans-polyprenyl)phenol 6-hydroxylase (prephenate) UbiU: BW21_1421; 2-(all-trans-polyprenyl)phenol 6-hydroxylase (prephenate) UbiV: BW21_1422.
Step 7: 2-Methoxy-6-all-trans-polyprenyl-1,4-benzoquinol => 5-Methoxy-2-methyl-3-(all-trans-polyprenyl)benzene-1,4-diol. Reaction R09737 (BW21_3300), as in step 7 of reaction sequence 3.
Step 8: 5-Methoxy-2-methyl-3-(all-trans-polyprenyl)benzene-1,4-diol => 3-Demethylubiquinol. 5-Methoxy-2-methyl-3-(all-trans-polyprenyl)benzene-1,4-diol + Prephenate + Acceptor <=> 3-Demethylubiquinol + Phenylpyruvate + CO2 + Reduced acceptor (R13441, EC 1.97.1.15). Catalysed by 2-(all-trans-polyprenyl)phenol 6-hydroxylase (prephenate) UbiU: BW21_1421; 2-(all-trans-polyprenyl)phenol 6-hydroxylase (prephenate) UbiV: BW21_1422.
Step 9: 3-Demethylubiquinol => Ubiquinol. Reaction R12657 (ubiG), as in step 9 of reaction sequence 3.

Reaction sequence 7
Step 1: UMP <=> UDP. ATP + UMP <=> ADP + UDP (R00158, EC 2.7.4.22). Catalysed by uridylate kinase: pyrH (BW21_1610).
Step 2: UDP <=> UTP. ATP + UDP <=> ADP + UTP (R00156, EC 2.7.4.6). Catalysed by nucleoside-diphosphate kinase: BW21_1816.
Step 3: UTP => CTP. ATP + UTP + Ammonia <=> ADP + Orthophosphate + CTP (R00571, EC 6.3.4.2). Catalysed by CTP synthase: pyrG (BW21_1511). Alternatively: ATP + UTP + L-Glutamine + H2O <=> ADP + Orthophosphate + CTP + L-Glutamate (R00573, EC 6.3.4.2). Catalysed by CTP synthase: pyrG.
Step 4: CTP <=> CDP. ATP + CDP <=> ADP + CTP (R00570, EC 2.7.4.6). Catalysed by nucleoside-diphosphate kinase: BW21_1816.

Reaction sequence 8
Step 1: L-Valine <=> 3-Methyl-2-oxobutanoic acid. L-Valine + 2-Oxoglutarate <=> 3-Methyl-2-oxobutanoic acid + L-Glutamate (R01214, EC 2.6.1.42). Catalysed by branched-chain amino acid aminotransferase: ilvE (BW21_3169), ilvE (BW21_4719).
Step 2: 3-Methyl-2-oxobutanoic acid => 2-Dehydropantoate. 5,10-Methylenetetrahydrofolate + 3-Methyl-2-oxobutanoic acid + H2O <=> Tetrahydrofolate + 2-Dehydropantoate (R01226, EC 2.1.2.11). Catalysed by 3-methyl-2-oxobutanoate hydroxymethyltransferase: panB (BW21_878).
Step 3: 2-Dehydropantoate => (R)-Pantoate. (R)-Pantoate + NADP+ <=> 2-Dehydropantoate + NADPH + H+ (R02472, EC 1.1.1.169). Catalysed by 2-dehydropantoate 2-reductase: BW21_1696, BW21_3076.
Step 4: New starting compound: L-Aspartate => beta-Alanine. L-Aspartate <=> beta-Alanine + CO2 (R00489, EC 4.1.1.11). Catalysed by aspartate 1-decarboxylase: panD (BW21_2975).
Step 5: (R)-Pantoate + beta-Alanine => Pantothenate. ATP + (R)-Pantoate + beta-Alanine <=> AMP + Diphosphate + Pantothenate (R02473, EC 6.3.2.1). Catalysed by pantoate--beta-alanine ligase: panC (BW21_2974).

Reaction sequence 9
Step 1: Pantothenate => D-4'-Phosphopantothenate. ATP + Pantothenate <=> ADP + D-4'-Phosphopantothenate (R03018, EC 2.7.1.33). Catalysed by type III pantothenate kinase: coaX (BW21_3487).
Step 2: D-4'-Phosphopantothenate => (R)-4'-Phosphopantothenoyl-L-cysteine. CTP + D-4'-Phosphopantothenate + L-Cysteine <=> CMP + Diphosphate + (R)-4'-Phosphopantothenoyl-L-cysteine (R04231, EC 6.3.2.5). Catalysed by phosphopantothenoylcysteine decarboxylase / phosphopantothenate---cysteine ligase: coaBC (BW21_3054).
Step 3: (R)-4'-Phosphopantothenoyl-L-cysteine => Pantetheine 4'-phosphate. (R)-4'-Phosphopantothenoyl-L-cysteine <=> Pantetheine 4'-phosphate + CO2 (R03269, EC 4.1.1.36). Catalysed by phosphopantothenoylcysteine decarboxylase / phosphopantothenate---cysteine ligase: coaBC.
Step 4: Pantetheine 4'-phosphate => Dephospho-CoA. ATP + Pantetheine 4'-phosphate <=> Diphosphate + Dephospho-CoA (R03035, EC 2.7.7.3). Catalysed by pantetheine-phosphate adenylyltransferase: coaD (BW21_3381).
Step 5: Dephospho-CoA => CoA. ATP + Dephospho-CoA <=> ADP + CoA (R00130, EC 2.7.1.24). Catalysed by dephospho-CoA kinase: coaE (BW21_664).

Reaction sequence 10
Step 1: Pimeloyl-[acyl-carrier protein] => 8-Amino-7-oxononanoate. Pimeloyl-[acyl-carrier protein] + L-Alanine <=> 8-Amino-7-oxononanoate + Acyl-carrier protein + CO2 (R10124, EC 2.3.1.47). Catalysed by 8-amino-7-oxononanoate synthase: bioF (BW21_3516).
Step 2: New starting compound: Pimeloyl-CoA => 8-Amino-7-oxononanoate. Pimeloyl-CoA + L-Alanine <=> 8-Amino-7-oxononanoate + CoA + CO2 (R03210, EC 2.3.1.47). Catalysed by 8-amino-7-oxononanoate synthase: bioF.
Step 3: 8-Amino-7-oxononanoate => 7,8-Diaminononanoate. S-Adenosyl-L-methionine + 8-Amino-7-oxononanoate <=> S-Adenosyl-4-methylthio-2-oxobutanoate + 7,8-Diaminononanoate (R03231, EC 2.6.1.62). Catalysed by adenosylmethionine---8-amino-7-oxononanoate aminotransferase: bioA (BW21_3515).
Step 4: 7,8-Diaminononanoate => Dethiobiotin. ATP + 7,8-Diaminononanoate + CO2 <=> ADP + Orthophosphate + Dethiobiotin (R03182, EC 6.3.3.3). Catalysed by dethiobiotin synthetase: bioD (BW21_3517).
Step 5: Dethiobiotin => Biotin. Dethiobiotin + Sulfur donor + 2 S-Adenosyl-L-methionine + 2 e- + 2 H+ <=> Biotin + 2 L-Methionine + 2 5'-Deoxyadenosine (R01078, EC 2.8.1.6). Catalysed by biotin synthase: bioB (BW21_3518).

Reaction sequence 11
Step 1: GTP => (8S)-3',8-Cyclo-7,8-dihydroguanosine 5'-triphosphate. GTP + S-Adenosyl-L-methionine + Reduced acceptor <=> (8S)-3',8-Cyclo-7,8-dihydroguanosine 5'-triphosphate + 5'-Deoxyadenosine + L-Methionine + Acceptor (R09394, EC 4.1.99.22). Catalysed by GTP 3',8-cyclase: moaA (BW21_1324).
Step 2: (8S)-3',8-Cyclo-7,8-dihydroguanosine 5'-triphosphate => Precursor Z. (8S)-3',8-Cyclo-7,8-dihydroguanosine 5'-triphosphate + H2O <=> Precursor Z + Diphosphate (R11372, EC 4.6.1.17). Catalysed by cyclic pyranopterin monophosphate synthase: moaC (BW21_3176).
Step 3: Precursor Z => Molybdopterin. Precursor Z + 2 Thiocarboxy-[sulfur-carrier protein] <=> Molybdopterin + 2 Sulfur-carrier protein (R09395, EC 2.8.1.12). Catalysed by molybdopterin synthase catalytic subunit: BW21_1779.
Step 4: Molybdopterin => Adenylated molybdopterin. ATP + Molybdopterin <=> Diphosphate + Adenylated molybdopterin (R09726, EC 2.7.7.75). Catalysed by molybdopterin adenylyltransferase: BW21_1290.
Step 5: Adenylated molybdopterin => Molybdoenzyme molybdenum cofactor. Adenylated molybdopterin + Molybdate <=> Molybdoenzyme molybdenum cofactor + AMP + H2O (R09735, EC 2.10.1.1). Catalysed by molybdopterin molybdotransferase: BW21_1322, BW21_1777.

Reaction sequence 12
Step 1: IMP => N6-(1,2-Dicarboxyethyl)-AMP. GTP + IMP + L-Aspartate <=> GDP + Orthophosphate + N6-(1,2-Dicarboxyethyl)-AMP (R01135, EC 6.3.4.4). Catalysed by adenylosuccinate synthase: purA (BW21_1830).
Step 2: N6-(1,2-Dicarboxyethyl)-AMP => AMP. N6-(1,2-Dicarboxyethyl)-AMP <=> Fumarate + AMP (R01083, EC 4.3.2.2). Catalysed by adenylosuccinate lyase: purB (BW21_778).
Step 3: AMP => ADP. ATP + AMP <=> 2 ADP (R00127, EC 2.7.4.3). Catalysed by adenylate kinase: adk (BW21_3087).
Step 4: ADP => ATP. ATP + NDP <=> ADP + Nucleoside triphosphate (R00331, EC 2.7.4.6). Catalysed by nucleoside-diphosphate kinase: BW21_1816.

Reaction sequence 13
Step 1: Octanoyl-[acp] => [Lipoyl-carrier protein E2]-N6-octanoyl-L-lysine. Octanoyl-[acp] + Lipoyl-carrier protein E2 <=> [Lipoyl-carrier protein E2]-N6-octanoyl-L-lysine + Acyl-carrier protein (R12427, EC 2.3.1.181). Catalysed by lipoyl(octanoyl) transferase: lipB (BW21_3471).
Step 2: [Lipoyl-carrier protein E2]-N6-octanoyl-L-lysine => Enzyme N6-(dihydrolipoyl)lysine. [Lipoyl-carrier protein E2]-N6-octanoyl-L-lysine + [Fe-S] cluster scaffold protein carrying a [4Fe-4S]2+ cluster + 2 S-Adenosyl-L-methionine + 2 Reduced [2Fe-2S] ferredoxin + 8 H+ <=> Enzyme N6-(dihydrolipoyl)lysine + [Fe-S] cluster scaffold protein + 2 Hydrogen sulfide + 4 Fe2+ + 2 L-Methionine + 2 5'-Deoxyadenosine + 2 Oxidized [2Fe-2S] ferredoxin (R12423, EC 2.8.1.8). Catalysed by lipoyl synthase: lipA (BW21_3470).
Step 3: From the substrate of step 1: Octanoyl-[acp] => [Glycine cleavage system H]-N6-octanoyl-L-lysine. Octanoyl-[acp] + Glycine cleavage system H <=> [Glycine cleavage system H]-N6-octanoyl-L-lysine + Acyl-carrier protein (R12428, EC 2.3.1.181). Catalysed by lipoyl(octanoyl) transferase: lipB.
Step 4: [Glycine cleavage system H]-N6-octanoyl-L-lysine => Dihydrolipoylprotein. [Glycine cleavage system H]-N6-octanoyl-L-lysine + [Fe-S] cluster scaffold protein carrying a [4Fe-4S]2+ cluster + 2 S-Adenosyl-L-methionine + 2 Reduced [2Fe-2S] ferredoxin + 8 H+ <=> Dihydrolipoylprotein + [Fe-S] cluster scaffold protein + 2 Hydrogen sulfide + 4 Fe2+ + 2 L-Methionine + 2 5'-Deoxyadenosine + 2 Oxidized [2Fe-2S] ferredoxin (R12424, EC 2.8.1.8). Catalysed by lipoyl synthase: lipA.

Reaction sequence 14
Step 1: L-Glutamate => gamma-L-Glutamyl-L-cysteine. ATP + L-Glutamate + L-Cysteine <=> ADP + Orthophosphate + gamma-L-Glutamyl-L-cysteine (R00894, EC 6.3.2.2). Catalysed by glutamate---cysteine ligase: gshA (BW21_104), gshA (BW21_3447).
Step 2: gamma-L-Glutamyl-L-cysteine => Glutathione. ATP + gamma-L-Glutamyl-L-cysteine + Glycine <=> ADP + Orthophosphate + Glutathione (R00497, EC 6.3.2.3). Catalysed by glutathione synthase: gshB (BW21_3446).

Reaction sequence 15 (genes listed for only part of it)
Step 1: Uroporphyrinogen III => Precorrin 2. 2 S-Adenosyl-L-methionine + Uroporphyrinogen III <=> 2 S-Adenosyl-L-homocysteine + Precorrin 2 (R03194, EC 2.1.1.107). Catalysed by uroporphyrin-III C-methyltransferase: cobA (BW21_3003), cobA (BW21_5739); uroporphyrinogen III methyltransferase / synthase: BW21_2954.
Step 2: Precorrin 2 => Sirohydrochlorin. Reaction R03947. No gene is listed for this step.
Step 3: Sirohydrochlorin => Cobalt-sirohydrochlorin. Sirohydrochlorin + Cobalt ion <=> Cobalt-sirohydrochlorin + 2 H+ (R05807, EC 4.99.1.3). Catalysed by sirohydrochlorin cobaltochelatase: BW21_3002.
Step 4: Cobalt-sirohydrochlorin => Cobalt-factor III. Cobalt-sirohydrochlorin + S-Adenosyl-L-methionine <=> Cobalt-factor III + S-Adenosyl-L-homocysteine (R05808, EC 2.1.1.151). Catalysed by precorrin-2/cobalt-factor-2 C20-methyltransferase: cobI (BW21_2108).
Step 5: Cobalt-factor III => Cobalt-precorrin 4. S-Adenosyl-L-methionine + Cobalt-factor III + Reduced acceptor <=> S-Adenosyl-L-homocysteine + Cobalt-precorrin 4 + Acceptor (R11580, EC 2.1.1.272). Catalysed by cobalt-precorrin 5A hydrolase / cobalt-factor III methyltransferase / precorrin-3B C17-methyltransferase: cobJ (BW21_2109).
Step 6: Cobalt-precorrin 4 => Cobalt-precorrin 5A. Cobalt-precorrin 4 + S-Adenosyl-L-methionine <=> Cobalt-precorrin 5A + S-Adenosyl-L-homocysteine (R05810, EC 2.1.1.271). Catalysed by precorrin-4/cobalt-precorrin-4 C11-methyltransferase: cobM (BW21_2102).
Step 7: Cobalt-precorrin 5A => Cobalt-precorrin 5B. Cobalt-precorrin 5A + H2O <=> Cobalt-precorrin 5B + Acetaldehyde (R07772, EC 3.7.1.12). Catalysed by cobalt-precorrin 5A hydrolase: BW21_2119; cobalt-precorrin 5A hydrolase / cobalt-factor III methyltransferase / precorrin-3B C17-methyltransferase: cobJ.
Step 8: Cobalt-precorrin 5B => Cobalt-precorrin 6. Cobalt-precorrin 5B + S-Adenosyl-L-methionine <=> Cobalt-precorrin 6 + S-Adenosyl-L-homocysteine (R07773, EC 2.1.1.195). Catalysed by cobalt-precorrin-5B (C1)-methyltransferase: cbiD (BW21_2104).

Name of this pathway: Biosynthesis of cofactors - Burkholderia humptydooensis 2002721687
KEGG pathway bul01240
Class: Pathway map
